BC05_46 (blhansen/GEM_method_review): Pentose and glucuronate interconversions
Organism: an organism or community that the file does not name
5 reactions and 3 genes.
The model file names no subsystems; reactions are grouped by the subsystem or pathway that their identifiers have in BiGG, VMH, KEGG or MetaCyc, so a group may be only a fragment of its pathway.

1. arabinose reductase, EC 1.1.1.2, 1.1.1.21
   L-arabinose + H+ + NADPH(4-) -> L-arabinitol + NADP(3-)  (cytoplasm)
   Genes: HGNC:380 or HGNC:381 or HGNC:389

2. L-arabinitol 4-dehydrogenase, EC 1.1.1.12
   L-arabinitol + NAD(1-) <-> H+ + NADH(2-) + L-xylulose  (cytoplasm)

3. L-gulonate 3-dehydrogenase, EC 1.1.1.45
   L-gulonate + NAD(1-) <-> 3-dehydro-L-gulonate + H+ + NADH(2-)  (cytoplasm)

4. dehydro-L-gulonate decarboxylase, EC 4.1.1.34
   3-dehydro-L-gulonate + H+ <-> CO2 + L-xylulose  (cytoplasm)

5. UDPglucuronate uridine-diphosphohydrolase, EC 2.4.1.17, 3.2.1
   H2O + UDP-alpha-D-glucuronate(3-) -> D-glucuronate + H+ + UDP(3-)  (cytoplasm)

Genes: HGNC:380, HGNC:381, HGNC:389